One subsystem of AGORA2 Salmonella enterica subsp enterica serovar Montevideo str ATCC BAA710, a genome-scale metabolic model of Salmonella enterica subsp enterica serovar Montevideo str ATCC BAA710, version 2.01: 35 reactions and 22 genes.

- Ethanolamine -> Acetaldehyde + Ammonium in the cytosol. Ethanolamine ammonia-lyase (EC 4.3.1.7), encoded by SEEM710_RS27890 or SEEM710_RS27885.
- Acetyl-CoA + D-Glucosamine 1-phosphate -> N-Acetyl-D-glucosamine 1-phosphate + Coenzyme A + proton in the cytosol. glucosamine-1-phosphate N-acetyltransferase (EC 2.3.1.157), encoded by 749953.3.2258_5_4.peg.
- ATP + Ammonium + Undecaprenyl-diphospho-N-acetylmuramoyl-(N-acetylglucosamine)-L-alanyl-D-glutamyl-L-lysyl-D-alanyl-D-alanine -> ADP + proton + hydrogenphosphate + Undecaprenyl-diphospho-N-acetylmuramoyl-(N-acetylglucosamine)-L-alanyl-D-glutaminyl-L-lysyl-D-alanyl-D-alanine in the cytosol. glutamine synthetase (uaaAgld) (EC 6.3.1.2), encoded by SEEM710_RS34615.
- Glycerol 3-phosphate + fa6coa,Iso-C16:0 CoA Isohexadecanoyl-CoA <-> 1-hexadecanoyl-sn-glycerol 3-phosphate + Coenzyme A in the cytosol. Hexadecanoyl(palmitoyl)-glycerol-3-phosphate O-acyltransferase, encoded by SEEM710_RS35560 or (SEEM710_RS41850 and SEEM710_RS30890).
- D-Glucosamine 1-phosphate <-> D-Glucosamine 6-phosphate in the cytosol. phosphoglucosamine mutase (EC 5.4.2.10), encoded by 749953.3.1707_3.peg.
- Glycerol 3-phosphate + Stearoyl-CoA (n-C18:0CoA) -> 1-octadecanoyl-sn-glycerol 3-phosphate + Coenzyme A in the cytosol. Stearoyl-glycerol-3-phosphate O-acyltransferase, encoded by SEEM710_RS35560 or (SEEM710_RS41850 and SEEM710_RS30890).
- Glycerol 3-phosphate + Tetradecanoyl-CoA (n-C14:0CoA) <-> 1-tetradecanoyl-sn-glycerol 3-phosphate + Coenzyme A in the cytosol. Tetradecanoyl-CoA(myristoyl)-glycerol-3-phosphate O-acyltransferase, encoded by SEEM710_RS35560 or (SEEM710_RS30890 and SEEM710_RS41850).
- dTDP-4-dehydro-6-deoxy-alpha-D-glucose(2-) + L-glutamate -> 2-Oxoglutarate + dTDP-4-amino-4,6-dideoxy-D-galactose in the cytosol. dTDP-4-amino-4,6-dideoxy-D-glucose transaminase (EC 2.6.1.59), encoded by SEEM710_RS34230.
- Acetyl-CoA + dTDP-4-amino-4,6-dideoxy-D-galactose -> Coenzyme A + dTDP-4-acetamido-4,6-dideoxy-D-galactose + proton in the cytosol. dTDP-4-amino-4,6-dideoxy-D-glucose acetyltransferase (EC 2.3.1.210), encoded by SEEM710_RS34225.
- dTDP-4-dehydro-6-deoxy-alpha-D-glucose(2-) -> dTDP-4-dehydro-6-deoxy-L-mannose(2-) in the cytosol. DTDP-4-Dehydrorhamnose 3, 5-Epimerase (EC 5.1.3.13), no gene assigned.
- Myristoyllipoteichoic acid (n=24), linked, unsubstituted + 24 UDP-N-acetyl-alpha-D-glucosamine(2-) <-> 24 proton + Myristoyllipoteichoic acid (n=24), linked, N-acetyl-D-glucosamine + 24 UDP in the cytosol. myristoyl-lipoteichoic acid synthesis (n=24), linked, N-acetylglucosamine substituted (EC 2.7.8.-), encoded by SEEM710_RS34195.
- Palmitoyllipoteichoic acid (n=24), linked, unsubstituted + 24 UDP-N-acetyl-alpha-D-glucosamine(2-) <-> 24 proton + Palmitoyllipoteichoic acid (n=24), linked, N-acetyl-D-glucosamine + 24 UDP in the cytosol. palmitoyl-lipoteichoic acid synthesis (n=24), linked, N-acetylglucosamine substituted (EC 2.7.8.-), encoded by SEEM710_RS34195.
- Stearoyllipoteichoic acid (n=24), linked, unsubstituted + 24 UDP-N-acetyl-alpha-D-glucosamine(2-) <-> 24 proton + Stearoyllipoteichoic acid (n=24), linked, N-acetyl-D-glucosamine + 24 UDP in the cytosol. stearoyl-lipoteichoic acid synthesis (n=24), linked, N-acetylglucosamine substituted (EC 2.7.8.-), encoded by SEEM710_RS34195.
- Anteisopentadecanoyllipoteichoic acid (n=24), linked, unsubstituted + 24 UDP-N-acetyl-alpha-D-glucosamine(2-) <-> Anteisopentadecanoyllipoteichoic acid (n=24), linked, N-acetyl-D-glucosamine + 24 proton + 24 UDP in the cytosol. anteisopentadecanoyl-lipoteichoic acid synthesis (n=24), linked, N-acetylglucosamine substituted (EC 2.7.8.-), encoded by SEEM710_RS34195.
- Anteisoheptadecanoyllipoteichoic acid (n=24), linked, unsubstituted + 24 UDP-N-acetyl-alpha-D-glucosamine(2-) <-> Anteisoheptadecanoyllipoteichoic acid (n=24), linked, N-acetyl-D-glucosamine + 24 proton + 24 UDP in the cytosol. anteisoheptadecanoyl-lipoteichoic acid synthesis (n=24), linked, N-acetylglucosamine substituted (EC 2.7.8.-), encoded by SEEM710_RS34195.
- Isotetradecanoyllipoteichoic acid (n=24), linked, unsubstituted + 24 UDP-N-acetyl-alpha-D-glucosamine(2-) <-> 24 proton + Isotetradecanoyllipoteichoic acid (n=24), linked, N-acetyl-D-glucosamine + 24 UDP in the cytosol. isotetradecanoyl-lipoteichoic acid synthesis (n=24), linked, N-acetylglucosamine substituted (EC 2.7.8.-), encoded by SEEM710_RS34195.
- Isopentadecanoyllipoteichoic acid (n=24), linked, unsubstituted + 24 UDP-N-acetyl-alpha-D-glucosamine(2-) <-> 24 proton + Isopentadecanoyllipoteichoic acid (n=24), linked, N-acetyl-D-glucosamine + 24 UDP in the cytosol. isopentadecanoyl-lipoteichoic acid synthesis (n=24), linked, N-acetylglucosamine substituted (EC 2.7.8.-), encoded by SEEM710_RS34195.
- Isohexadecanoyllipoteichoic acid (n=24), linked, unsubstituted + 24 UDP-N-acetyl-alpha-D-glucosamine(2-) <-> 24 proton + Isohexadecanoyllipoteichoic acid (n=24), linked, N-acetyl-D-glucosamine + 24 UDP in the cytosol. isohexadecanoyl-lipoteichoic acid synthesis (n=24), linked, N-acetylglucosamine substituted (EC 2.7.8.-), encoded by SEEM710_RS34195.
- Isoheptadecanoyllipoteichoic acid (n=24), linked, unsubstituted + 24 UDP-N-acetyl-alpha-D-glucosamine(2-) <-> 24 proton + Isoheptadecanoyllipoteichoic acid (n=24), linked, N-acetyl-D-glucosamine + 24 UDP in the cytosol. isoheptadecanoyl-lipoteichoic acid synthesis (n=24), linked, N-acetylglucosamine substituted (EC 2.7.8.-), encoded by SEEM710_RS34195.
- proton + Nicotinamide adenine dinucleotide phosphate - reduced + UDP-N-acetyl-3-O-(1-carboxyvinyl)-D-glucosamine -> Nicotinamide adenine dinucleotide phosphate + UDP-N-acetylmuramate in the cytosol. UDP-N-acetylenolpyruvoylglucosamine reductase (EC 1.1.1.158), encoded by SEEM710_RS35205.
- L-alanine + ATP + UDP-N-acetylmuramate -> ADP + proton + hydrogenphosphate + UDP-N-acetylmuramoyl-L-alanine in the cytosol. UDP-N-acetylmuramoyl-L-alanine synthetase (EC 6.3.2.8), encoded by SEEM710_RS39665.
- ATP + D-Glutamate + UDP-N-acetylmuramoyl-L-alanine -> ADP + proton + hydrogenphosphate + UDP-N-acetylmuramoyl-L-alanyl-D-glutamate in the cytosol. UDP-N-acetylmuramoyl-L-alanyl-D-glutamate synthetase (EC 6.3.2.9), encoded by SEEM710_RS39650.
- meso-2,6-Diaminoheptanedioate + ATP + UDP-N-acetylmuramoyl-L-alanyl-D-glutamate -> ADP + proton + hydrogenphosphate + UDP-N-acetylmuramoyl-L-alanyl-D-gamma-glutamyl-meso-2,6-diaminopimelate in the cytosol. UDP-N-acetylmuramoyl-L-alanyl-D-glutamyl-meso-2,6-diaminopimelate synthetase (EC 6.3.2.13), encoded by SEEM710_RS39635.
- D-Alanyl-D-alanine + ATP + UDP-N-acetylmuramoyl-L-alanyl-D-gamma-glutamyl-meso-2,6-diaminopimelate -> ADP + proton + hydrogenphosphate + UDP-N-acetylmuramoyl-L-alanyl-D-glutamyl-meso-2,6-diaminopimeloyl-D-alanyl-D-alanine in the cytosol. UDP-N-acetylmuramoyl-L-alanyl-D-glutamyl-meso-2,6-diaminopimeloyl-D-alanyl-D-alanine synthetase (EC 6.3.2.15), no gene assigned.
- Undecaprenyl phosphate + UDP-N-acetylmuramoyl-L-alanyl-D-glutamyl-meso-2,6-diaminopimeloyl-D-alanyl-D-alanine -> Undecaprenyl-diphospho-N-acetylmuramoyl-L-alanyl-D-glutamyl-meso-2,6-diaminopimeloyl-D-alanyl-D-alanine + UMP in the cytosol. phospho-N-acetylmuramoyl-pentapeptide-transferase (meso-2,6-diaminopimelate) (EC 2.7.8.13), encoded by SEEM710_RS39645.
- UDP-N-acetyl-alpha-D-glucosamine(2-) + Undecaprenyl-diphospho-N-acetylmuramoyl-L-alanyl-D-glutamyl-meso-2,6-diaminopimeloyl-D-alanyl-D-alanine -> proton + Undecaprenyl-diphospho-N-acetylmuramoyl-(N-acetylglucosamine)-L-ala-D-glu-meso-2,6-diaminopimeloyl-D-ala-D-ala + UDP in the cytosol. UDP-N-acetylglucosamine-N-acetylmuramyl-(pentapeptide)pyrophosphoryl-undecaprenol N-acetylglucosamine transferase (EC 2.4.1.227), encoded by SEEM710_RS39660.
- ATP + Ammonium + Undecaprenyl-diphospho-N-acetylmuramoyl-(N-acetylglucosamine)-L-ala-D-glu-meso-2,6-diaminopimeloyl-D-ala-D-ala -> ADP + proton + hydrogenphosphate + Undecaprenyl-diphospho-N-acetylmuramoyl-(N-acetylglucosamine)-L-alanyl-D-glutaminyl-meso-2,6-diaminopimeloyl-D-alanyl-D-alanine in the cytosol. glutamine synthetase (uaagmda) (EC 6.3.1.2), encoded by SEEM710_RS34615.
- Peptidoglycan polymer (n-1 subunits) + proton + Undecaprenyl-diphospho-N-acetylmuramoyl-(N-acetylglucosamine)-L-ala-D-glu-meso-2,6-diaminopimeloyl-D-ala-D-ala -> Peptidoglycan polymer (n subunits) + Carbon dioxide + Undecaprenyl diphosphate in the cytosol. Peptidoglycan subunit synthesis, encoded by SEEM710_RS32310 or SEEM710_RS40000.
- Water + Undecaprenyl diphosphate -> proton + hydrogenphosphate + Undecaprenyl phosphate in the cytosol. undecaprenyl-diphosphatase (EC 3.6.1.27), encoded by SEEM710_RS30880.
- UDP-N-acetyl-alpha-D-glucosamine(2-) + Undecaprenyl phosphate -> UMP + Undecaprenyl diphospho N-acetyl-glucosamine in the cytosol. UDP-N-acetylglucosamine:undecaprenylphosphate N-acetylglucosamine -1-phosphate transferase (EC 2.7.8.33), encoded by SEEM710_RS34195.
- UDP-N-acetylmuramoyl-L-alanyl-gamma-D-glutamyl-L-lysyl-D-alanyl-D-alanine + Undecaprenyl phosphate -> Undecaprenyl-diphospho-N-acetylmuramoyl-L-alanyl-gamma-D-glutamyl-L-lysyl-D-alanyl-D-alanine + UMP in the cytosol. phospho-N-acetylmuramoyl-pentapeptide-transferase (gamma-glutamate) (EC 2.7.8.13), encoded by SEEM710_RS39645.
- Undecaprenyl-diphospho-N-acetylmuramoyl-L-alanyl-gamma-D-glutamyl-L-lysyl-D-alanyl-D-alanine + UDP-N-acetyl-alpha-D-glucosamine(2-) -> proton + Undecaprenyl-diphospho-N-acetylmuramoyl-(N-acetylglucosamine)-L-alanyl-gamma-D-glutamyl-L-lysyl-D-alanyl-D-alanine + UDP in the cytosol. UDP-N-acetylglucosamine-N-acetylmuramyl-(pentapeptide)pyrophosphoryl-undecaprenol N-acetylglucosamine transferase (EC 2.4.1.227), encoded by SEEM710_RS39660.
- ATP + Ammonium + Undecaprenyl-diphospho-N-acetylmuramoyl-(N-acetylglucosamine)-L-alanyl-gamma-D-glutamyl-L-lysyl-D-alanyl-D-alanine -> ADP + proton + hydrogenphosphate + Undecaprenyl-diphospho-N-acetylmuramoyl-(N-acetylglucosamine)-L-alanyl-D-isoglutaminyl-L-lysyl-D-alanyl-D-alanine in the cytosol. glutamine synthetase (uaaGgla) (EC 6.3.1.2), encoded by SEEM710_RS34615.
- Farnesyl diphosphate + 8 Isopentenyl diphosphate -> 8 Diphosphate + Undecaprenyl diphosphate in the cytosol. Undecaprenyl diphosphate synthase (EC 2.5.1.31), encoded by SEEM710_RS40125.
- 2-Octaprenyl-6-methoxy-1,4-benzoquinone + S-Adenosyl-L-methionine -> 2-Octaprenyl-3-methyl-6-methoxy-1,4-benzoquinone + S-Adenosyl-L-homocysteine + proton in the cytosol. URFGTT (EC 2.1.1.-), encoded by 749953.3.2353_13.peg.

Subsystem: Cell wall biosynthesis